dTMP de novo biosynthesis (mitochondrial) in Limosilactobacillus reuteri
Subsystem of I49 (AGStecher/OMM12-Resource), a genome-scale metabolic model of Limosilactobacillus reuteri. It holds 10 reactions and 3 genes.

- 5-10-Methylenetetrahydrofolate + dUMP → Dihydrofolate + dTMP in the cytosol. 5,10-Methylenetetrahydrofolate:dUMP C-methyltransferase (EC 2.1.1.45), encoded by QQR14849_1.
- 5-10-Methylenetetrahydrofolate + dUMP + FMNH2 ⇌ H+ + FMN + Tetrahydrofolate + dTMP in the cytosol. TMDSf (EC 2.1.1.45), encoded by QQR14849_1.
- NAD + Tetrahydrofolate ⇌ H+ + NADH + Dihydrofolate in the cytosol. 5,6,7,8-Tetrahydrofolate:NAD+ oxidoreductase (EC 1.5.1.3, 1.5.1.4), encoded by QQR14848_1.
- NADP + Tetrahydrofolate ⇌ H+ + NADPH + Dihydrofolate in the cytosol. 5,6,7,8-Tetrahydrofolate:NADP+ oxidoreductase (EC 1.5.1.3, 1.5.1.4), encoded by QQR14848_1.
- NAD + Dihydrofolate ⇌ H+ + NADH + Folate in the cytosol. Dihydrofolate:NAD+ oxidoreductase (EC 1.5.1.3, 1.5.1.4), encoded by QQR14848_1.
- H+ + NADPH + Folate → NADP + Dihydrofolate in the cytosol. Dihydrofolate:NADP+ oxidoreductase (EC 1.5.1.3, 1.5.1.4), encoded by QQR14848_1.
- 2 H+ + 2 NADPH + Folate → 2 NADP + Tetrahydrofolate in the cytosol. 5,6,7,8-tetrahydrofolate:NADP+ oxidoreductase (EC 1.5.1.3, 1.5.1.4), encoded by QQR14848_1.
- H2O + Glycine + 5-10-Methylenetetrahydrofolate ⇌ L-Serine + Tetrahydrofolate in the cytosol. 5,10-Methylenetetrahydrofolate:glycine hydroxymethyltransferase (EC 2.1.2.1), encoded by QQR15140_1.
- L-Serine + H4MPT → H2O + Glycine + 5,10-Methylenetetrahydromethanopterin in the cytosol. 5,10-methylenetetrahydromethanopterin:glycine hydroxymethyltransferase (EC 2.1.2.1), encoded by QQR15140_1. Closed in the default model.
- 2 H+ + 2 NADH + Folate → 2 NAD + Tetrahydrofolate in the cytosol. 5,6,7,8-Tetrahydrofolate:NAD+ oxidoreductase (EC 1.5.1.3, 1.5.1.4), encoded by QQR14848_1.

Genes: QQR14848_1, QQR15140_1, QQR14849_1